One subsystem of Saccharomyces cerevisiae_ActSeekN-O-2881.031673918169 (SandraCastilloPriego/CarveFungi), a genome-scale metabolic model of Saccharomyces cerevisiae: 15 reactions and 9 genes.
The model file names no subsystems; reactions are grouped by the subsystem or pathway that their identifiers have in BiGG, VMH, KEGG or MetaCyc, so a group may be only a fragment of its pathway.

1. Thiamin hydrolase (3.5.99.2)
   H2O + thiamine(1+) → 4-amino-5-hydroxymethyl-2-methylpyrimidine + 5-(2-hydroxyethyl)-4-methylthiazole + H+  (cytosol)
   Genes: NP_014586.1 or NP_015446.2

2. ATP:4-amino-5-hydroxymethyl-2-methylpyrimidine 5-phosphotransferase (2.7.1.49)
   4-amino-5-hydroxymethyl-2-methylpyrimidine + ATP(4-) → 4-amino-2-methyl-5-phosphonatooxymethylpyrimidine(2-) + ADP(3-) + H+  (cytosol)
   Genes: NP_015065.1

3. ATP:4-amino-2-methyl-5-phosphomethylpyrimidine phosphotransferase (2.7.4.7)
   4-amino-2-methyl-5-phosphonatooxymethylpyrimidine(2-) + ATP(4-) → 4-amino-2-methyl-5-diphosphonatooxymethylpyrimidine(3-) + ADP(3-)  (cytosol)

4. 2-methyl-4-amino-5-hydroxymethylpyrimidine-diphosphate:2-(2-carboxy-4-methylthiazol-5-yl)ethyl phosphate 2-methyl-4-aminopyrimidine-5-methenyltransferase (2.5.1.3)
   2-(2-carboxy-4-methylthiazol-5-yl)ethyl phosphate + 4-amino-2-methyl-5-diphosphonatooxymethylpyrimidine(3-) + 2 H+ → CO2 + diphosphate(3-) + thiamine(+) monophosphate(2-)  (cytosol)
   Genes: NP_015110.1

5. ATP:thiamin-phosphate phosphotransferase (2.7.4.16)
   ATP(4-) + thiamine(+) monophosphate(2-) → ADP(3-) + thiamine(+) diphosphate(3-)  (cytosol)

6. ATP:thiamine-diphosphate phosphotransferase (2.7.4.15|2.7.6.2)
   ATP(4-) + thiamine(+) diphosphate(3-) → ADP(3-) + thiamine(+) triphosphate(4-)  (cytosol)

7. 2-methyl-4-amino-5-hydroxymethylpyrimidine-diphosphate:4-methyl-5-(2-phosphoethyl)-thiazole 2-methyl-4-aminopyridine-5-methenyltransferase (2.5.1.3)
   4-amino-2-methyl-5-diphosphonatooxymethylpyrimidine(3-) + 4-methyl-5-(2-phosphonatooxyethyl)thiazole(2-) + H+ → diphosphate(3-) + thiamine(+) monophosphate(2-)  (cytosol)
   Genes: NP_015110.1

8. ATP:4-methyl-5-(2-hydroxyethyl)-thiazole 2-phosphotransferase (2.7.1.50)
   5-(2-hydroxyethyl)-4-methylthiazole + ATP(4-) → 4-methyl-5-(2-phosphonatooxyethyl)thiazole(2-) + ADP(3-) + H+  (cytosol)
   Genes: NP_015110.1

9. 5-amino-1-(5-phospho-D-ribosyl)imidazole formate-lyase (decarboxylating, 4-amino-2-methyl-5-phosphomethylpyrimidine-forming) (4.1.99.17)
   5-amino-1-(5-phosphonato-D-ribosyl)imidazol-3-ium + S-adenosyl-L-methionine zwitterion → 4-amino-2-methyl-5-phosphonatooxymethylpyrimidine(2-) + 5'-deoxyadenosine + L-methionine zwitterion + formate + carbon monoxide  (cytosol)

10. L-cysteine:[enzyme]-cysteine sulfurtransferase, EC 2.8.1.7
   Sulfur-carrier protein + L-cysteine zwitterion → [Enzyme]-S-sulfanylcysteine + L-alanine zwitterion + H+  (mitochondrion)
   Genes: NP_009912.2

11. NAD+:glycine ADP-D-ribosyltransferase (dehydroalanine-producing) (2.4.2.60)
   glycine zwitterion + NAD(1-) + L-cysteine zwitterion → ADP-5-ethyl-4-methylthiazole-2-carboxylate(3-) + 3 H2O + 2 H+ + nicotinamide + dehydroalanine  (cytosol)
   Genes: NP_011660.1

12. nudix hydrolase
   ADP-5-ethyl-4-methylthiazole-2-carboxylate(3-) + H2O → 2-(2-carboxy-4-methylthiazol-5-yl)ethyl phosphate + AMP(2-) + 2 H+  (cytosol)

13. ATP:[sulfur-carrier protein] adenylyltransferase, EC 2.7.7.73, 2.7.7.80
   Sulfur-carrier protein + ATP(4-) + H+ → Adenylyl-[sulfur-carrier protein] + diphosphate(3-)  (cytosol)
   Genes: NP_011979.1 or NP_010678.3 or NP_012041.1

14. [enzyme]-S-sulfanyl-L-cysteine:adenylyl-[sulfur-carrier protein] sulfurtransferase (nad), EC 2.8.1.4, 2.8.1.11
   [Enzyme]-S-sulfanylcysteine + Adenylyl-[sulfur-carrier protein] + NADH(2-) → AMP(2-) + Thiocarboxy-[sulfur-carrier protein] + Sulfur-carrier protein + NAD(1-)  (cytosol)
   Genes: NP_011979.1

15. [enzyme]-S-sulfanyl-L-cysteine:adenylyl-[sulfur-carrier protein] sulfurtransferase (nadp), EC 2.8.1.4, 2.8.1.11
   [Enzyme]-S-sulfanylcysteine + Adenylyl-[sulfur-carrier protein] + NADPH(4-) → AMP(2-) + Thiocarboxy-[sulfur-carrier protein] + Sulfur-carrier protein + NADP(3-)  (cytosol)
   Genes: NP_011979.1

Genes: NP_011660.1, NP_015110.1, NP_015065.1, NP_014586.1, NP_015446.2, NP_011979.1, NP_010678.3, NP_012041.1, NP_009912.2

Subsystem: Thiamine metabolism